One subsystem of Path2Models BMID000000141560, a genome-scale metabolic model of Bacillus anthracis (strain CDC 684 / NRRL 3495): 28 reactions and 31 genes.
The model assigns no subsystems; reactions are grouped by the KEGG pathway of their KEGG reaction, so a group may be only a fragment of its pathway. Arrows are two-way because the pipeline did not curate directions.

1. D-fructose-1,6-bisphosphate D-glyceraldehyde-3-phosphate-lyase (glycerone-phosphate-forming), EC 4.1.2.13
   D-fructofuranose 1,6-bisphosphate(4-) <-> D-glyceraldehyde 3-phosphate + glycerone phosphate  (intracellular)
   Genes: BAMEG_2085 or BAMEG_5624

2. D-glyceraldehyde 3-phosphate:NADP+ oxidoreductase, EC 1.2.1.9
   H2O + NADP(+) + D-glyceraldehyde 3-phosphate <-> 2 H(+) + 3-phospho-D-glycerate + NADPH  (intracellular)
   Genes: BAMEG_3708

3. 2-deoxy-D-ribose-5-phosphate acetaldehyde-lyase (D-glyceraldehyde-3-phosphate-forming), EC 4.1.2.4
   D-glyceraldehyde 3-phosphate + acetaldehyde <-> 2-deoxy-D-ribofuranose 5-phosphate(2-)  (intracellular)
   Genes: BAMEG_2700

4. R02750, EC 2.7.1.15
   H(+) + 2-deoxy-D-ribofuranose 5-phosphate(2-) + ADP <-> ATP + Deoxyribose  (intracellular)
   Genes: BAMEG_3921

5. 2-deoxy-D-ribose 1-phosphate 1,5-phosphomutase, EC 5.4.2.7
   2-deoxy-alpha-D-ribose 1-phosphate(2-) <-> 2-deoxy-D-ribofuranose 5-phosphate(2-)  (intracellular)
   Genes: BAMEG_4348

6. Sedoheptulose-7-phosphate:D-glyceraldehyde-3-phosphate glycolaldehyde transferase, EC 2.2.1.1
   sedoheptulose 7-phosphate(2-) + D-glyceraldehyde 3-phosphate <-> D-xylulose 5-phosphate(2-) + D-ribose 5-phosphate  (intracellular)
   Genes: BAMEG_0891 or BAMEG_1195

7. ATP:D-ribose-5-phosphate diphosphotransferase, EC 2.7.6.1
   H(+) + AMP + 5-phosphoribosyl diphosphate <-> ATP + D-ribose 5-phosphate  (intracellular)
   Genes: BAMEG_0060

8. D-Ribose 1,5-phosphomutase, EC 5.4.2.2, 5.4.2.7
   alpha-D-ribose 1-phosphate(2-) <-> D-ribose 5-phosphate  (intracellular)
   Genes: BAMEG_4348 or BAMEG_5210

9. ATP:D-ribose 5-phosphotransferase, EC 2.7.1.15
   H(+) + ADP + D-ribose 5-phosphate <-> ATP + beta-D-ribose  (intracellular)
   Genes: BAMEG_3921

10. D-ribose-5-phosphate aldose-ketose-isomerase, EC 5.3.1.20, 5.3.1.6
   D-ribulose 5-phosphate(2-) <-> D-ribose 5-phosphate  (intracellular)
   Genes: BAMEG_1805 or BAMEG_5607

11. D-Ribulose-5-phosphate 3-epimerase, EC 5.1.3.1
   D-xylulose 5-phosphate(2-) <-> D-ribulose 5-phosphate(2-)  (intracellular)
   Genes: BAMEG_0633

12. 6-phospho-D-gluconate:NADP+ 2-oxidoreductase (decarboxylating), EC 1.1.1.-, 1.1.1.44
   CO(2) + D-ribulose 5-phosphate(2-) + NADPH <-> 6-phosphonatooxy-D-gluconate + NADP(+)  (intracellular)
   Genes: BAMEG_0195 or BAMEG_1196

13. 6-Phospho-D-glucono-1,5-lactone lactonohydrolase, EC 3.1.1.31
   H2O + 6-O-phosphono-D-glucono-1,5-lactone <-> H(+) + 6-phosphonatooxy-D-gluconate  (intracellular)
   Genes: BAMEG_1200

14. ATP:D-Gluconate 6-phosphotransferase, EC 2.7.1.12
   H(+) + 6-phosphonatooxy-D-gluconate + ADP <-> ATP + D-gluconate  (intracellular)
   Genes: BAMEG_0192 or BAMEG_0193 or BAMEG_1199 or BAMEG_2320 or BAMEG_2321

15. D-gluconate:NADP+ 2-oxidoreductase, EC 1.1.1.215
   H(+) + 2-dehydro-D-gluconate + NADPH <-> D-gluconate + NADP(+)  (intracellular)
   Genes: BAMEG_5192

16. D-Gluconate:(acceptor) 2-oxidoreductase, EC 1.1.99.3
   H(+) + D-gluconate + FAD <-> H(+) + FADH2 + 2-dehydro-D-gluconate  (intracellular)
   Genes: BAMEG_5192

17. D-glucose-6-phosphate:NADP+ 1-oxidoreductase, EC 1.1.1.49
   H(+) + 6-O-phosphono-D-glucono-1,5-lactone + NADPH <-> NADP(+) + beta-D-glucose 6-phosphate(2-)  (intracellular)
   Genes: BAMEG_1194

18. alpha-D-Glucose 6-phosphate ketol-isomerase, EC 5.1.3.15, 5.3.1.9
   alpha-D-glucose 6-phosphate(2-) <-> beta-D-glucose 6-phosphate(2-)  (intracellular)
   Genes: BAMEG_5187

19. beta-D-Glucose:NADP+ 1-oxoreductase, EC 1.1.1.119, 1.1.1.47
   H(+) + D-glucono-1,5-lactone + NADPH <-> beta-D-glucose + NADP(+)  (intracellular)
   Genes: BAMEG_4999

20. beta-D-Glucose:NAD+ 1-oxoreductase, EC 1.1.1.118, 1.1.1.47
   H(+) + NADH(2-) + D-glucono-1,5-lactone <-> beta-D-glucose + NAD(+)  (intracellular)
   Genes: BAMEG_4999

21. beta-D-Glucose:oxygen 1-oxidoreductase, EC 1.1.3.4, 1.1.3.5
   beta-D-glucose + dioxygen <-> hydrogen peroxide + D-glucono-1,5-lactone  (intracellular)
   Genes: BAMEG_4999

22. D-Fructose 6-phosphate:D-glyceraldehyde-3-phosphate glycolaldehyde transferase, EC 2.2.1.1
   D-xylulose 5-phosphate(2-) + D-erythrose 4-phosphate(2-) <-> D-glyceraldehyde 3-phosphate + beta-D-fructofuranose 6-phosphate(2-)  (intracellular)
   Genes: BAMEG_0891 or BAMEG_1195

23. sedoheptulose-7-phosphate:D-glyceraldehyde-3-phosphate glyceronetransferase, EC 2.2.1.2
   D-erythrose 4-phosphate(2-) + beta-D-fructofuranose 6-phosphate(2-) <-> sedoheptulose 7-phosphate(2-) + D-glyceraldehyde 3-phosphate  (intracellular)
   Genes: BAMEG_1197 or BAMEG_3916

24. ATP:D-fructose-6-phosphate 1-phosphotransferase, EC 2.7.1.11
   H(+) + D-fructofuranose 1,6-bisphosphate(4-) + ADP <-> ATP + beta-D-fructofuranose 6-phosphate(2-)  (intracellular)
   Genes: BAMEG_4875 or BAMEG_5252 or BAMEG_5622

25. D-Fructose-1,6-bisphosphate 1-phosphohydrolase, EC 3.1.3.11
   H2O + D-fructofuranose 1,6-bisphosphate(4-) <-> beta-D-fructofuranose 6-phosphate(2-) + phosphate  (intracellular)
   Genes: BAMEG_5252 or BAMEG_5622 or BAMEG_4875

26. alpha-D-Glucose 6-phosphate ketol-isomerase, EC 5.3.1.9
   beta-D-fructofuranose 6-phosphate(2-) <-> alpha-D-glucose 6-phosphate(2-)  (intracellular)
   Genes: BAMEG_5187

27. ADP:D-fructose-6-phosphate 1-phosphotransferase, EC 2.7.1.146
   H(+) + AMP + D-fructofuranose 1,6-bisphosphate(4-) <-> ADP + beta-D-fructofuranose 6-phosphate(2-)  (intracellular)
   Genes: BAMEG_4875 or BAMEG_5252 or BAMEG_5622

28. ATP:2-dehydro-3-deoxy-D-gluconate 6-phosphotransferase, EC 2.7.1.45
   H(+) + 2-dehydro-3-deoxy-6-phosphonato-D-gluconate(3-) + ADP <-> ATP + 2-dehydro-3-deoxy-D-gluconate  (intracellular)
   Genes: BAMEG_5132

Genes: BAMEG_2085, BAMEG_5624, BAMEG_4875, BAMEG_5252, BAMEG_5622, BAMEG_5187, BAMEG_3708, BAMEG_3921, BAMEG_4348, BAMEG_2700, BAMEG_0060, BAMEG_5210, BAMEG_0891, BAMEG_1195, BAMEG_1805, BAMEG_5607, BAMEG_0633, BAMEG_0195, BAMEG_1196, BAMEG_1200, BAMEG_1194, BAMEG_5132, BAMEG_0192, BAMEG_0193, BAMEG_1199, BAMEG_2320, BAMEG_2321, BAMEG_4999, BAMEG_1197, BAMEG_3916, BAMEG_5192

Subsystem: Pentose phosphate pathway